Vitamin B6 metabolism in Flavonifractor plautii (metagenomic species pangenome msp_0213)
Subsystem of Gut microbiome atlas model msp_0213, a genome-scale metabolic model of Flavonifractor plautii (metagenomic species pangenome msp_0213). It holds 10 reactions.
The model file names no subsystems; reactions are grouped by the subsystem or pathway that their identifiers have in BiGG, VMH, KEGG or MetaCyc, so a group may be only a fragment of its pathway.

- Pyruvate + PM ⇌ L-Alanine + Pyridoxal in the cytosol. Pyridoxamine:pyruvate aminotransferase (EC 2.6.1.30), no gene assigned.
- ATP + Pyridoxal → ADP + Pyridoxal phosphate in the cytosol. ATP:pyridoxal 5'-phosphotransferase (EC 2.7.1.35), no gene assigned.
- NADPH + H+ + Pyridoxal → NADP + Pyridoxol in the cytosol. Pyridoxine:NADP+ 4-oxidoreductase (EC 1.1.1.65), no gene assigned.
- ATP + Pyridoxol → ADP + Pyridoxine phosphate in the cytosol. ATP:pyridoxal 5'-phosphotransferase (EC 2.7.1.35), no gene assigned.
- ATP + PM → ADP + Pyridoxamine phosphate in the cytosol. ATP:pyridoxal 5'-phosphotransferase (EC 2.7.1.35), no gene assigned.
- NAD + 4-Phosphoerythronate ⇌ NADH + H+ + 2-Oxo-3-hydroxy-4-phosphobutanoate in the cytosol. 4-phospho-D-erythronate:NAD+ 2-oxidoreductase (EC 1.1.1.290), no gene assigned.
- 2-Oxoglutarate + 4-(Phosphonooxy)-threonine ⇌ L-Glutamate + 2-Oxo-3-hydroxy-4-phosphobutanoate in the cytosol. O-Phospho-4-hydroxy-L-threonine:2-oxoglutarate aminotransferase (EC 2.6.1.52), no gene assigned.
- H2O + 4-(Phosphonooxy)-threonine → Phosphate + H+ + 4-Hydroxy-L-threonine in the cytosol. O-Phospho-4-hydroxy-L-threonine phospho-lyase (adding water) (EC 4.2.3.1), no gene assigned.
- NAD + 4-(Phosphonooxy)-threonine ⇌ NADH + H+ + 2-Amino-3-oxo-4-phosphonooxybutyrate in the cytosol. NAD-dependent threonine 4-phosphate dehydrogenase (EC 1.1.1.262), no gene assigned.
- H+ + 2-Amino-3-oxo-4-phosphonooxybutyrate → CO2 + 3-Amino-2-oxopropyl phosphate in the cytosol. rxn05116, no gene assigned.